Metabolic pathways - Beijerinckiaceae bacterium RH AL1 (part 8 of 8)
KEGG pathway bbar01100
Organism: Beijerinckiaceae bacterium RH AL1 (Prokaryotes > Bacteria > Alphaproteobacteria > unclassified Beijerinckiaceae)
Genes are placed on KEGG's reference pathway by orthology. The organism may not use every step.

Further reactions:
sn-Glycerol 3-phosphate <=> 1-Acyl-sn-glycerol 3-phosphate. Acyl phosphate + sn-Glycerol 3-phosphate <=> 1-Acyl-sn-glycerol 3-phosphate + Orthophosphate (R12241, EC 2.3.1.275). Catalysed by acyl phosphate:glycerol-3-phosphate acyltransferase: plsY (RHAL1_02023).
Ethanolamine <=> Acetaldehyde. Ethanolamine <=> Acetaldehyde + Ammonia (R00749, EC 4.3.1.7). Catalysed by ethanolamine ammonia-lyase large subunit: eutB (RHAL1_02745); ethanolamine ammonia-lyase small subunit: eutC (RHAL1_02298).
CDP-diacylglycerol <=> Phosphatidylglycerophosphate. CDP-diacylglycerol + sn-Glycerol 3-phosphate <=> CMP + Phosphatidylglycerophosphate (R01801, EC 2.7.8.5). Catalysed by CDP-diacylglycerol---glycerol-3-phosphate 3-phosphatidyltransferase: pgsA (RHAL1_04036).
Cardiolipin <=> Phosphatidylglycerol. 2 Phosphatidylglycerol <=> Cardiolipin + Glycerol (R07390, EC 2.7.8.-). Catalysed by cardiolipin synthase A/B: RHAL1_02676.
D-Glucose 6-phosphate <=> D-Glucose. ATP + D-Glucose <=> ADP + D-Glucose 6-phosphate (R00299, EC 2.7.1.2). Catalysed by glucokinase: RHAL1_02883.
D-Glucose 6-phosphate <=> D-Fructose 6-phosphate (R00771, EC 5.3.1.9). Catalysed by glucose-6-phosphate isomerase: pgi.
D-Glucose 6-phosphate <=> 1D-myo-Inositol 3-phosphate (R07324, EC 5.5.1.4). Catalysed by myo-inositol-1-phosphate synthase: ino (RHAL1_03208), RHAL1_03669.
D-Ornithine <=> 5-Amino-2-oxopentanoic acid. D-Ornithine + 2-Oxo acid <=> 5-Amino-2-oxopentanoic acid + D-Amino acid (R02459, EC 2.6.1.21). Catalysed by D-alanine transaminase: dat.
Glutathione <=> Cys-Gly. Glutathione + H2O <=> Cys-Gly + L-Glutamate (R00494, EC 3.4.19.13). Catalysed by gamma-glutamyltranspeptidase / glutathione hydrolase: ggt (RHAL1_03536).
Cys-Gly <=> Glycine + L-Cysteine. Cys-Gly + H2O <=> L-Cysteine + Glycine (R00899, EC 3.4.11.1, 3.4.11.2). Catalysed by leucyl aminopeptidase: pepA (RHAL1_02265), RHAL1_02725; aminopeptidase N: pepN (RHAL1_01970).
Glutathione <=> (5-L-Glutamyl)-L-amino acid. Glutathione + L-Amino acid <=> Cys-Gly + (5-L-Glutamyl)-L-amino acid (R01262, EC 2.3.2.2). Catalysed by gamma-glutamyltranspeptidase / glutathione hydrolase: ggt.
Glutathione <=> R-S-Glutathione. RX + Glutathione <=> Halide + R-S-Glutathione (R03522, EC 2.5.1.18). Catalysed by glutathione S-transferase: gstA (RHAL1_00336), RHAL1_00450, RHAL1_01139, RHAL1_01371, RHAL1_02181, RHAL1_03752.
R-S-Glutathione <=> R-S-Cysteinylglycine. R-S-Glutathione + H2O <=> R-S-Cysteinylglycine + L-Glutamate (R03916, EC 2.3.2.2). Catalysed by gamma-glutamyltranspeptidase / glutathione hydrolase: ggt.
R-S-Cysteinylglycine <=> S-Substituted L-cysteine. R-S-Cysteinylglycine + H2O <=> S-Substituted L-cysteine + Glycine (R04951, EC 3.4.11.1, 3.4.11.2). Catalysed by leucyl aminopeptidase: pepA, RHAL1_02725; aminopeptidase N: pepN.
Glutathione disulfide <=> Glutathione. 2 Glutathione + NADP+ <=> Glutathione disulfide + NADPH + H+ (R00115, EC 1.8.1.7). Catalysed by glutathione reductase (NADPH): gor (RHAL1_01772), RHAL1_P00116.
Glutathione <=> 5-Oxoproline + Cys-Gly. Glutathione <=> Cys-Gly + 5-Oxoproline (R11861, EC 4.3.2.7). Catalysed by glutathione-specific gamma-glutamylcyclotransferase: RHAL1_00466.
Glutathione disulfide <=> Glutathione. Hydrogen peroxide + 2 Glutathione <=> Glutathione disulfide + 2 H2O (R00274, EC 1.11.1.9). Catalysed by glutathione peroxidase: gpx (RHAL1_00453).
Glutathione disulfide <=> Glutathione. 2 Glutathione + ROOH <=> Glutathione disulfide + H2O + ROH (R12578, EC 1.11.1.27). Catalysed by glutaredoxin/glutathione-dependent peroxiredoxin: RHAL1_01938.
L-Fuculose 1-phosphate <=> Glycerone phosphate. L-Fuculose 1-phosphate <=> Glycerone phosphate + (S)-Lactaldehyde (R02262, EC 4.1.2.17). Catalysed by L-fuculose-phosphate aldolase: fucA.
Nitroalkane <=> Nitrite. Ethylnitronate + Oxygen + Reduced FMN <=> Acetaldehyde + Nitrite + FMN + H2O (R00025, EC 1.13.12.16). Catalysed by nitronate monooxygenase: RHAL1_02220, RHAL1_02457, RHAL1_03940.
4-Hydroxy-2-oxoglutarate <=> Glyoxylate. 4-Hydroxy-2-oxoglutarate <=> Pyruvate + Glyoxylate (R00470, EC 4.1.3.42). Catalysed by 2-dehydro-3-deoxyphosphogluconate aldolase / (4S)-4-hydroxy-2-oxoglutarate aldolase: eda.
Formamide <=> Ammonia. Formamide + H2O <=> Formate + Ammonia (R00524, EC 3.5.1.49). Catalysed by formamidase: amiF (RHAL1_02140), fmdA (RHAL1_02518).
Nitrile <=> Ammonia. Nitrile + 2 H2O <=> Carboxylate + Ammonia (R00540, EC 3.5.5.1). Catalysed by nitrilase: RHAL1_00196.
L-Asparagine <=> L-Aspartate. ATP + L-Aspartate + L-Glutamine + H2O <=> AMP + Diphosphate + L-Asparagine + L-Glutamate (R00578, EC 6.3.5.4). Catalysed by asparagine synthase (glutamine-hydrolysing): RHAL1_00824, RHAL1_00825.
ITP <=> IMP. ITP + H2O <=> IMP + Diphosphate (R00720, EC 3.6.1.66). Catalysed by XTP/dITP diphosphohydrolase: RHAL1_04042; nucleoside triphosphate diphosphatase: mazG.
ITP <=> IDP. ATP + IDP <=> ADP + ITP (R00722, EC 2.7.4.6). Catalysed by nucleoside-diphosphate kinase: ndk.
Ethanol <=> Acetaldehyde. Ethanol + NAD+ <=> Acetaldehyde + NADH + H+ (R00754, EC 1.1.1.1). Catalysed by S-(hydroxymethyl)glutathione dehydrogenase / alcohol dehydrogenase: frmA.
D-Sorbitol <=> D-Fructose. D-Sorbitol + NAD+ <=> D-Fructose + NADH + H+ (R00875, EC 1.1.1.-). Catalysed by galactitol 2-dehydrogenase / sorbitol dehydrogenase: dthD.
D-Ribose <=> D-Ribose 5-phosphate. ATP + D-Ribose <=> ADP + D-Ribose 5-phosphate (R01051, EC 2.7.1.15). Catalysed by ribokinase: rbsK_1 (RHAL1_02470), rbsK_2 (RHAL1_03627).
ADP-ribose <=> D-Ribose 5-phosphate. ADP-ribose + H2O <=> AMP + D-Ribose 5-phosphate (R01054, EC 3.6.1.13, 3.6.1.-). Catalysed by ADP-ribose diphosphatase: nudF (RHAL1_02954).
O-Acetyl-L-homoserine <=> L-Homocysteine. O-Acetyl-L-homoserine + Hydrogen sulfide <=> L-Homocysteine + Acetate (R01287, EC 2.5.1.49). Catalysed by O-acetylhomoserine (thiol)-lyase: metY, RHAL1_03109.
Acyl-[acyl-carrier protein] <=> trans-2,3-Dehydroacyl-[acyl-carrier protein]. Acyl-[acyl-carrier protein] + NADP+ <=> trans-2,3-Dehydroacyl-[acyl-carrier protein] + NADPH + H+ (R01404, EC 1.3.1.10). Catalysed by enoyl-[acyl-carrier protein] reductase I: fabI_1, fabI_2.
D-Xylonolactone <=> D-Xylonate. D-Xylonolactone + H2O <=> D-Xylonate (R02427, EC 3.1.1.110). Catalysed by xylono-1,5-lactonase: RHAL1_00794.
D-Xylonate <=> 2-Dehydro-3-deoxy-D-xylonate. D-Xylonate <=> 2-Dehydro-3-deoxy-D-xylonate + H2O (R02429, EC 4.2.1.82). Catalysed by xylonate dehydratase: ilvD_1 (RHAL1_00792).
Cob(I)alamin <=> Cobamide coenzyme. ATP + Cob(I)alamin <=> Triphosphate + Cobamide coenzyme (R01492, EC 2.5.1.17). Catalysed by cob(I)alamin adenosyltransferase: RHAL1_00089; cob(I)alamin adenosyltransferase: cobO.
Deoxycytidine <=> dCMP. dCMP + H2O <=> Deoxycytidine + Orthophosphate (R01664, EC 3.1.3.5, 3.1.3.89). Catalysed by 5'/3'-nucleotidase: surE; 5'-nucleotidase: RHAL1_01267.
Pyridoxal <=> Pyridoxine. Pyridoxine + NADP+ <=> Pyridoxal + NADPH + H+ (R01708, EC 1.1.1.65). Catalysed by pyridoxine 4-dehydrogenase: ydbC (RHAL1_02835).
Pyridoxal <=> Pyridoxamine. Pyridoxamine + H2O + Oxygen <=> Pyridoxal + Ammonia + Hydrogen peroxide (R01710, EC 1.4.3.5). Catalysed by pyridoxamine 5'-phosphate oxidase: pdxH.
Pyridoxal <=> Pyridoxine. Pyridoxine + Oxygen <=> Pyridoxal + Hydrogen peroxide (R01711, EC 1.4.3.5). Catalysed by pyridoxamine 5'-phosphate oxidase: pdxH.
(R)-S-Lactoylglutathione <=> (R)-Lactate. (R)-S-Lactoylglutathione + H2O <=> Glutathione + (R)-Lactate (R01736, EC 3.1.2.6). Catalysed by hydroxyacylglutathione hydrolase: gloB (RHAL1_03995).
O-Acetyl-L-homoserine <=> L-Homoserine. Acetyl-CoA + L-Homoserine <=> CoA + O-Acetyl-L-homoserine (R01776, EC 2.3.1.31). Catalysed by homoserine O-acetyltransferase/O-succinyltransferase: metXA, RHAL1_02519; homoserine O-succinyltransferase/O-acetyltransferase: metAS.
O-Acetyl-L-homoserine <=> L-Homocysteine. O-Acetyl-L-homoserine + Thiosulfate + Thioredoxin + H+ <=> L-Homocysteine + Sulfite + Thioredoxin disulfide + Acetate (R02026). Catalysed by O-acetylhomoserine (thiol)-lyase: metY, RHAL1_03109.
N-Methylhistamine <=> Methylimidazole acetaldehyde. N-Methylhistamine + H2O + Oxygen <=> Methylimidazole acetaldehyde + Ammonia + Hydrogen peroxide (R04674, EC 1.4.3.4). Catalysed by monoamine oxidase: RHAL1_03889.
Mannitol <=> D-Mannitol 1-phosphate. D-Mannitol 1-phosphate + H2O <=> Mannitol + Orthophosphate (R02167, EC 3.1.3.22). Catalysed by mannitol-1-/sugar-/sorbitol-6-phosphatase: RHAL1_03114.
Nicotinamide-beta-riboside <=> Nicotinamide D-ribonucleotide. Nicotinamide D-ribonucleotide + H2O <=> Nicotinamide-beta-riboside + Orthophosphate (R02323, EC 3.1.3.5). Catalysed by 5'/3'-nucleotidase: surE.
Nicotinamide D-ribonucleotide <=> NAD+. NAD+ + H2O <=> AMP + Nicotinamide D-ribonucleotide (R00103, EC 3.6.1.22, 3.6.1.9). Catalysed by NAD+ diphosphatase: RHAL1_02349; nucleoside triphosphate diphosphatase: mazG.
Nicotinamide D-ribonucleotide <=> NAD+. ATP + Nicotinamide D-ribonucleotide <=> Diphosphate + NAD+ (R00137, EC 2.7.7.18). Catalysed by nicotinate-nucleotide adenylyltransferase: nadD.
Nicotinamide D-ribonucleotide <=> Nicotinate D-ribonucleotide. Nicotinamide D-ribonucleotide + H2O <=> Nicotinate D-ribonucleotide + Ammonia (R02322, EC 3.5.1.42). Catalysed by nicotinamide-nucleotide amidase: RHAL1_02007.
2,4-Diketo-3-deoxy-L-fuconate <=> (S)-Lactate. 2,4-Diketo-3-deoxy-L-fuconate + H2O <=> (S)-Lactate + Pyruvate (R10691, EC 3.7.1.26). Catalysed by 2,4-didehydro-3-deoxy-L-rhamnonate hydrolase: RHAL1_01841.
Deoxycytidine <=> Deoxyuridine. Deoxycytidine + H2O <=> Deoxyuridine + Ammonia (R02485, EC 3.5.4.5). Catalysed by cytidine deaminase: cdd.
Deoxyuridine <=> dUMP. dUMP + H2O <=> Deoxyuridine + Orthophosphate (R02102, EC 3.1.3.5, 3.1.3.89). Catalysed by 5'/3'-nucleotidase: surE; 5'-nucleotidase: RHAL1_01267.
(R)-S-Lactoylglutathione <=> Methylglyoxal. (R)-S-Lactoylglutathione <=> Glutathione + Methylglyoxal (R02530, EC 4.4.1.5). Catalysed by lactoylglutathione lyase: RHAL1_01027, gloA (RHAL1_01966), RHAL1_03965.
beta-D-Fructose 6-phosphate <=> alpha-D-Glucose 6-phosphate. alpha-D-Glucose 6-phosphate <=> beta-D-Fructose 6-phosphate (R02740, EC 5.3.1.9). Catalysed by glucose-6-phosphate isomerase: pgi.
2-Deoxy-D-ribose 5-phosphate <=> Deoxyribose. 2-Deoxy-D-ribose 5-phosphate + ADP <=> Deoxyribose + ATP (R02750, EC 2.7.1.15). Catalysed by ribokinase: rbsK_1, rbsK_2.
3-Oxoacyl-[acyl-carrier protein] <=> (3R)-3-Hydroxyacyl-[acyl-carrier protein]. (3R)-3-Hydroxyacyl-[acyl-carrier protein] + NADP+ <=> 3-Oxoacyl-[acyl-carrier protein] + NADPH + H+ (R02767, EC 1.1.1.100). Catalysed by 3-oxoacyl-[acyl-carrier protein] reductase: RHAL1_00819, fabG, RHAL1_03110, bdcA.
(3R)-3-Hydroxyacyl-[acyl-carrier protein] <=> trans-2,3-Dehydroacyl-[acyl-carrier protein]. (3R)-3-Hydroxyacyl-[acyl-carrier protein] <=> trans-2,3-Dehydroacyl-[acyl-carrier protein] + H2O (R10208, EC 4.2.1.59). Catalysed by 3-hydroxyacyl-[acyl-carrier protein] dehydratase / trans-2-decenoyl-[acyl-carrier protein] isomerase: fabA; 3-hydroxyacyl-[acyl-carrier-protein] dehydratase: fabZ.
UDP-N-acetylmuramoyl-L-alanine <=> UDP-N-acetylmuramoyl-L-alanyl-D-glutamate. ATP + UDP-N-acetylmuramoyl-L-alanine + D-Glutamate <=> ADP + Orthophosphate + UDP-N-acetylmuramoyl-L-alanyl-D-glutamate (R02783, EC 6.3.2.9). Catalysed by UDP-N-acetylmuramoylalanine--D-glutamate ligase: murD (RHAL1_00866).
UDP-N-acetylmuramoyl-L-alanyl-gamma-D-glutamyl-L-lysine <=> UDPMurNAc(oyl-L-Ala-D-gamma-Glu-L-Lys-D-Ala-D-Ala). ATP + UDP-N-acetylmuramoyl-L-alanyl-gamma-D-glutamyl-L-lysine + D-Alanyl-D-alanine <=> ADP + Orthophosphate + UDPMurNAc(oyl-L-Ala-D-gamma-Glu-L-Lys-D-Ala-D-Ala) (R04573, EC 6.3.2.10). Catalysed by UDP-N-acetylmuramoyl-tripeptide--D-alanyl-D-alanine ligase: murF.
UDPMurNAc(oyl-L-Ala-D-gamma-Glu-L-Lys-D-Ala-D-Ala) <=> MurAc(oyl-L-Ala-D-gamma-Glu-L-Lys-D-Ala-D-Ala)-diphospho-undecaprenol. UDPMurNAc(oyl-L-Ala-D-gamma-Glu-L-Lys-D-Ala-D-Ala) + di-trans,poly-cis-Undecaprenyl phosphate <=> UMP + MurAc(oyl-L-Ala-D-gamma-Glu-L-Lys-D-Ala-D-Ala)-diphospho-undecaprenol (R05629, EC 2.7.8.13). Catalysed by phospho-N-acetylmuramoyl-pentapeptide-transferase: mraY.
MurAc(oyl-L-Ala-D-gamma-Glu-L-Lys-D-Ala-D-Ala)-diphospho-undecaprenol <=> Undecaprenyl-diphospho-N-acetylmuramoyl-(N-acetylglucosamine)-L-alanyl-gamma-D-glutamyl-L-lysyl-D-alanyl-D-alanine. MurAc(oyl-L-Ala-D-gamma-Glu-L-Lys-D-Ala-D-Ala)-diphospho-undecaprenol + UDP-N-acetyl-alpha-D-glucosamine <=> Undecaprenyl-diphospho-N-acetylmuramoyl-(N-acetylglucosamine)-L-alanyl-gamma-D-glutamyl-L-lysyl-D-alanyl-D-alanine + UDP (R05662, EC 2.4.1.227). Catalysed by UDP-N-acetylglucosamine--N-acetylmuramyl-(pentapeptide) pyrophosphoryl-undecaprenol N-acetylglucosamine transferase: murG.
XTP <=> Xanthosine 5'-phosphate. XTP + H2O <=> Xanthosine 5'-phosphate + Diphosphate (R02720, EC 3.6.1.66). Catalysed by XTP/dITP diphosphohydrolase: RHAL1_04042.
5-Hydroxyindoleacetaldehyde <=> Serotonin. Serotonin + H2O + Oxygen <=> 5-Hydroxyindoleacetaldehyde + Ammonia + Hydrogen peroxide (R02908, EC 1.4.3.4). Catalysed by monoamine oxidase: RHAL1_03889.
Pantetheine <=> Pantetheine 4'-phosphate. ATP + Pantetheine <=> ADP + Pantetheine 4'-phosphate (R02971, EC 2.7.1.33). Catalysed by type I pantothenate kinase: coaA.
2-Carboxy-2,5-dihydro-5-oxofuran-2-acetate <=> 2-Oxo-2,3-dihydrofuran-5-acetate. 2-Carboxy-2,5-dihydro-5-oxofuran-2-acetate <=> 2-Oxo-2,3-dihydrofuran-5-acetate + CO2 (R03470, EC 4.1.1.44). Catalysed by 4-carboxymuconolactone decarboxylase: RHAL1_01541.
2',3'-Cyclic AMP <=> 3'-AMP. 2',3'-Cyclic AMP + H2O <=> 3'-AMP (R03537, EC 3.1.4.16). Catalysed by 2',3'-cyclic-nucleotide 2'-phosphodiesterase: ymdB (RHAL1_00083).
3'-AMP <=> Adenosine. 3'-AMP + H2O <=> Adenosine + Orthophosphate (R01562, EC 3.1.3.6). Catalysed by 5'/3'-nucleotidase: surE.
2',3'-Cyclic UMP <=> 3'-UMP. 2',3'-Cyclic UMP + H2O <=> 3'-UMP (R03538, EC 3.1.4.16). Catalysed by 2',3'-cyclic-nucleotide 2'-phosphodiesterase: ymdB.
3'-UMP <=> Uridine. 3'-UMP + H2O <=> Uridine + Orthophosphate (R01877, EC 3.1.3.6). Catalysed by 5'/3'-nucleotidase: surE.
Cyanate <=> Carbamate. Cyanate + H+ + HCO3- <=> CO2 + Carbamate (R03546, EC 4.2.1.104). Catalysed by cyanate lyase: cynS (RHAL1_03979).
Carbamate <=> Carbamoyl phosphate. ATP + Carbamate <=> ADP + Carbamoyl phosphate (R01395, EC 6.3.5.5). Catalysed by carbamoyl-phosphate synthase large subunit: carB; carbamoyl-phosphate synthase small subunit: carA.
L-Selenocysteine <=> L-Alanine + Hydrogen selenide. L-Selenocysteine + Reduced acceptor <=> Hydrogen selenide + L-Alanine + Acceptor (R03599, EC 4.4.1.16). Catalysed by cysteine desulfurase / selenocysteine lyase: sufS (RHAL1_01863).
Aminoacetone <=> Methylglyoxal. Aminoacetone + H2O + Oxygen <=> Methylglyoxal + Ammonia + Hydrogen peroxide (R02529, EC 1.4.3.4). Catalysed by monoamine oxidase: RHAL1_03889.
Glutaminyl-tRNA <=> L-Glutamyl-tRNA(Gln). Glutaminyl-tRNA + L-Glutamate + Orthophosphate + ADP <=> L-Glutamyl-tRNA(Gln) + L-Glutamine + ATP + H2O (R03905, EC 6.3.5.7). Catalysed by aspartyl-tRNA(Asn)/glutamyl-tRNA(Gln) amidotransferase subunit B: gatB (RHAL1_02212); aspartyl-tRNA(Asn)/glutamyl-tRNA(Gln) amidotransferase subunit C: gatC (RHAL1_02367).
2',3'-Cyclic CMP <=> 3'-CMP. 2',3'-Cyclic CMP + H2O <=> 3'-CMP (R03929, EC 3.1.4.16). Catalysed by 2',3'-cyclic-nucleotide 2'-phosphodiesterase: ymdB.
3'-CMP <=> Cytidine. 3'-CMP + H2O <=> Cytidine + Orthophosphate (R02370, EC 3.1.3.6). Catalysed by 5'/3'-nucleotidase: surE.
2-Methylbut-2-enoyl-CoA <=> (S)-2-Methylbutanoyl-CoA. (S)-2-Methylbutanoyl-CoA + Acceptor <=> 2-Methylbut-2-enoyl-CoA + Reduced acceptor (R03172, EC 1.3.8.7). Catalysed by acyl-CoA dehydrogenase: RHAL1_00567, RHAL1_01910, RHAL1_03162.
4-Hydroxyphenylethanol <=> 4-Hydroxyphenylacetaldehyde. 4-Hydroxyphenylethanol + NAD+ <=> 4-Hydroxyphenylacetaldehyde + NADH + H+ (R04304, EC 1.1.1.90). Catalysed by aryl-alcohol dehydrogenase: RHAL1_02021.
5-Hydroxykynurenamine <=> 4,6-Dihydroxyquinoline. 5-Hydroxykynurenamine + H2O + Oxygen <=> 4,6-Dihydroxyquinoline + Ammonia + Hydrogen peroxide + H2O (R04908, EC 1.4.3.4). Catalysed by monoamine oxidase: RHAL1_03889.
L-Selenocystathionine <=> Selenohomocysteine. L-Selenocystathionine + H2O <=> Selenohomocysteine + Ammonia + Pyruvate (R04941, EC 4.4.1.13). Catalysed by cysteine-S-conjugate beta-lyase: metC.
Selenohomocysteine <=> L-Selenomethionine. Selenohomocysteine + 5-Methyltetrahydropteroyltri-L-glutamate <=> L-Selenomethionine + Tetrahydropteroyltri-L-glutamate (R09365, EC 2.1.1.13). Catalysed by 5-methyltetrahydrofolate--homocysteine methyltransferase: metH.
L-Selenomethionine <=> Selenomethionyl-tRNA(Met). ATP + L-Selenomethionine + tRNA(Met) <=> AMP + Diphosphate + Selenomethionyl-tRNA(Met) (R04773, EC 6.1.1.10). Catalysed by methionyl-tRNA synthetase: metG (RHAL1_01880).
2',3'-Cyclic GMP <=> Guanosine 3'-phosphate. 2',3'-Cyclic GMP + H2O <=> Guanosine 3'-phosphate (R05135, EC 3.1.4.16). Catalysed by 2',3'-cyclic-nucleotide 2'-phosphodiesterase: ymdB.
Guanosine 3'-phosphate <=> Guanosine. Guanosine 3'-phosphate + H2O <=> Guanosine + Orthophosphate (R02148, EC 3.1.3.6). Catalysed by 5'/3'-nucleotidase: surE.
Ethanol <=> Acetaldehyde. Ethanol + 2 Ferricytochrome c <=> 2 Ferrocytochrome c + Acetaldehyde + 2 H+ (R05198, EC 1.1.2.8). Catalysed by alcohol dehydrogenase (cytochrome c): exaA (RHAL1_01345), RHAL1_03347.
trans-3-Chloroallyl aldehyde <=> trans-3-Chloro-2-propene-1-ol. trans-3-Chloro-2-propene-1-ol + NAD+ <=> trans-3-Chloroallyl aldehyde + NADH + H+ (R05233, EC 1.1.1.1). Catalysed by S-(hydroxymethyl)glutathione dehydrogenase / alcohol dehydrogenase: frmA.
cis-3-Chloroallyl aldehyde <=> cis-3-Chloro-2-propene-1-ol. cis-3-Chloro-2-propene-1-ol + NAD+ <=> cis-3-Chloroallyl aldehyde + NADH + H+ (R05234, EC 1.1.1.1). Catalysed by S-(hydroxymethyl)glutathione dehydrogenase / alcohol dehydrogenase: frmA.
Chloroacetaldehyde <=> 2-Chloroethanol. 2-Chloroethanol + 2 Ferricytochrome c <=> Chloroacetaldehyde + 2 Ferrocytochrome c + 2 H+ (R05285, EC 1.1.2.8). Catalysed by alcohol dehydrogenase (cytochrome c): exaA, RHAL1_03347.
Chloroacetic acid <=> Glycolate. Chloroacetic acid + H2O <=> Glycolate + Hydrochloric acid (R05287, EC 3.8.1.2, 3.8.1.3). Catalysed by 2-haloacid dehalogenase: RHAL1_02743, RHAL1_03163, RHAL1_03802; haloacetate dehalogenase: RHAL1_02750.
Adipyl-CoA <=> 5-Carboxy-2-pentenoyl-CoA. Adipyl-CoA + FAD <=> 5-Carboxy-2-pentenoyl-CoA + FADH2 (R06943, EC 1.3.99.-). Catalysed by acyl-CoA dehydrogenase: yngJ (RHAL1_00568).
cis-2-Chloro-4-carboxymethylenebut-2-en-1,4-olide <=> 2-Chloromaleylacetate. cis-2-Chloro-4-carboxymethylenebut-2-en-1,4-olide + H2O <=> 2-Chloromaleylacetate (R05511, EC 3.1.1.45). Catalysed by carboxymethylenebutenolidase: RHAL1_00096, RHAL1_02551, RHAL1_02604.
4-Chlorocatechol <=> 5-Chloro-2-hydroxymuconic semialdehyde. 4-Chlorocatechol + Oxygen <=> 5-Chloro-2-hydroxymuconic semialdehyde (R05406, EC 1.13.11.2). Catalysed by catechol 2,3-dioxygenase: RHAL1_02171.
1-Carboxybiuret <=> Urea-1,3-dicarboxylate. 1-Carboxybiuret + H2O <=> Urea-1,3-dicarboxylate + Ammonia (R12333, EC 3.5.1.131). Catalysed by 1-carboxybiuret hydrolase: atzE (RHAL1_03705).
Biuret <=> Urea-1-carboxylate. Biuret + H2O <=> Urea-1-carboxylate + Ammonia (R05563, EC 3.5.1.84). Catalysed by biuret amidohydrolase: RHAL1_02139, RHAL1_03702.
Cobalt-precorrin 3 <=> Cobalt-precorrin 4. Cobalt-precorrin 3 + S-Adenosyl-L-methionine <=> Cobalt-precorrin 4 + S-Adenosyl-L-homocysteine (R05809, EC 2.1.1.131). Catalysed by precorrin-3B C17-methyltransferase / cobalt-factor III methyltransferase: cobJ.
L-Allothreonine <=> Glycine. L-Allothreonine <=> Glycine + Acetaldehyde (R06171, EC 4.1.2.48). Catalysed by threonine aldolase: ltaE.
4-Fluoromuconolactone <=> 2-Maleylacetate. 4-Fluoromuconolactone + H2O <=> 2-Maleylacetate + Hydrofluoric acid (R08121, EC 3.1.1.45). Catalysed by carboxymethylenebutenolidase: RHAL1_00096, RHAL1_02551, RHAL1_02604.
Chlorophyll b <=> Chlorophyllide b. Chlorophyllide b + Phytyl diphosphate <=> Chlorophyll b + Diphosphate (R09067, EC 2.5.1.62). Catalysed by chlorophyll/bacteriochlorophyll a synthase: bchG.
Linamarin <=> Acetone cyanohydrin. Linamarin + H2O <=> Acetone cyanohydrin + beta-D-Glucose (R10040, EC 3.2.1.21). Catalysed by beta-glucosidase: RHAL1_01180, RHAL1_01813.
L-Allothreonine <=> L-2-Amino-3-oxobutanoic acid. L-Allothreonine + NADP+ <=> L-2-Amino-3-oxobutanoic acid + NADPH + H+ (R10851, EC 1.1.1.381). Catalysed by 3-hydroxy acid dehydrogenase / malonic semialdehyde reductase: ydfG.
(S)-2-Aminobutanoate <=> 2-Oxobutanoate. (S)-2-Aminobutanoate + 2-Oxoglutarate <=> 2-Oxobutanoate + L-Glutamate (R10991, EC 2.6.1.42). Catalysed by branched-chain amino acid aminotransferase: RHAL1_00979, RHAL1_03106, ilvE.
(S)-2-Aminobutanoate <=> gamma-L-Glutamyl-L-2-aminobutyrate. ATP + L-Glutamate + (S)-2-Aminobutanoate <=> ADP + Orthophosphate + gamma-L-Glutamyl-L-2-aminobutyrate (R10993, EC 6.3.2.2). Catalysed by glutamate---cysteine ligase: RHAL1_00006.
gamma-L-Glutamyl-L-2-aminobutyrate <=> Ophthalmate. ATP + gamma-L-Glutamyl-L-2-aminobutyrate + Glycine <=> ADP + Orthophosphate + Ophthalmate (R10994, EC 6.3.2.3). Catalysed by glutathione synthase: gshB.
Oxamate <=> Oxalate. Oxamate + H2O <=> Oxalate + Ammonia (R11617, EC 3.5.1.126). Catalysed by oxamate amidohydrolase: hpxW (RHAL1_03571).
Triacylated phosphatidyl-myo-inositol tetramannoside <=> Triacylated phosphatidyl-myo-inositol pentamannoside. beta-D-Mannosylphosphodecaprenol + Triacylated phosphatidyl-myo-inositol tetramannoside <=> Decaprenol phosphate + Triacylated phosphatidyl-myo-inositol pentamannoside (R11997, EC 2.4.1.-). Catalysed by alpha-1,2-mannosyltransferase: RHAL1_00769.
Acyl-[acyl-carrier protein] <=> Acyl phosphate. Acyl-[acyl-carrier protein] + Orthophosphate <=> Acyl phosphate + Acyl-carrier protein (R12240, EC 2.3.1.274). Catalysed by phosphate acyltransferase: plsX (RHAL1_01660).
Daidzin <=> Daidzein. Daidzin + H2O <=> Daidzein + beta-D-Glucose (R13051, EC 3.2.1.21). Catalysed by beta-glucosidase: RHAL1_01180, RHAL1_01813.
D-Cysteate <=> Pyruvate. D-Cysteate + H2O <=> Pyruvate + HSO3- + Ammonia (R13759). Catalysed by L-cysteate sulfo-lyase: RHAL1_03100.
Acyl-[acyl-carrier protein] + Malonyl-[acyl-carrier protein] <=> 3-Oxoacyl-[acyl-carrier protein] + CO2 + Acyl-carrier protein (R02768, EC 2.3.1.179, 2.3.1.41). Catalysed by 3-oxoacyl-[acyl-carrier-protein] synthase I: fabB; 3-oxoacyl-[acyl-carrier-protein] synthase II: fabF.

Other genes on the map:
petA (RHAL1_01428): Ubiquinol-cytochrome c reductase iron-sulfur subunit [K00411; EC 7.1.1.8]
RHAL1_00753: Cytochrome b [K00412]
RHAL1_00754: Cytochrome c1 (modular protein) [K00413]
atpB (RHAL1_01115): ATP synthase subunit a [K02108]
atpF_1 (RHAL1_01112): ATP synthase subunit b 1 [K02109]
atpF_2 (RHAL1_01113): ATP synthase subunit b 2 [K02109]
atpE (RHAL1_01114): ATP synthase subunit c [K02110]
atpA (RHAL1_02323): F1 sector of membrane-bound ATP synthase, alpha subunit [K02111; EC 7.1.2.2, 7.2.2.1]
atpD (RHAL1_02325): membrane-bound ATP synthase, F1 sector, beta-subunit [K02112; EC 7.1.2.2, 7.2.2.1]
atpH (RHAL1_02322): ATP synthase subunit delta [K02113]
atpC (RHAL1_02327): ATP synthase epsilon chain [K02114]
atpG (RHAL1_02324): ATP synthase gamma chain [K02115]
ctaG (RHAL1_01105): Cytochrome c oxidase assembly protein CtaG [K02258]
cyoB (RHAL1_01108): cytochrome o ubiquinol oxidase subunit I [K02274; EC 7.1.1.9]
ctaC (RHAL1_01109): putative cytochrome c oxidase subunit 2 [K02275; EC 7.1.1.9]
ctaE (RHAL1_01104): Cytochrome c oxidase subunit 3 [K02276; EC 7.1.1.9]
RHAL1_02113: Cytochrome bb3 quinol oxidase subunit 4 [K02300]
RHAL1_00870: Cell division protein FtsI (Penicillin-binding protein 3) [K03587; EC 3.4.16.4]
mtgA (RHAL1_01018): Biosynthetic peptidoglycan transglycosylase [K03814; EC 2.4.99.28]
RHAL1_00259: NADH dehydrogenase [K03885; EC 1.6.5.9]
RHAL1_01298: NADH dehydrogenase [K03885; EC 1.6.5.9]
RHAL1_03650: NADH dehydrogenase [K03885; EC 1.6.5.9]
RHAL1_00883: Penicillin-binding protein [K05366; EC 2.4.99.28, 3.4.16.4]
RHAL1_01635: Penicillin-binding protein [K05366; EC 2.4.99.28, 3.4.16.4]
mrcA (RHAL1_01745): Penicillin-insensitive transglycosylase / Penicillin-sensitive transpeptidase [K05366; EC 2.4.99.28, 3.4.16.4]
RHAL1_01763: Penicillin-binding protein, 1A family [K05366; EC 2.4.99.28, 3.4.16.4]
RHAL1_00976: Penicillin-binding protein 1C [K05367; EC 2.4.99.28]
RHAL1_02014: D-alanyl-D-alanine carboxypeptidase [K07258; EC 3.4.16.4]
RHAL1_04022: Cytochrome c2 [K08738]
RHAL1_01931: Phytoene desaturase [K10210; EC 1.14.99.44]

Modules complete in this genome:
Valine/isoleucine biosynthesis, pyruvate => valine / 2-oxobutanoate => isoleucine (M00019)
Serine biosynthesis, glycerate-3P => serine (M00020)
Cysteine biosynthesis, serine => cysteine (M00021)
Shikimate pathway, phosphoenolpyruvate + erythrose-4P => chorismate (M00022)
Tryptophan biosynthesis, chorismate => tryptophan (M00023)
Histidine biosynthesis, PRPP => histidine (M00026)
Ornithine biosynthesis, glutamate => ornithine (M00028)
Formaldehyde assimilation, serine pathway (M00346)
De novo purine biosynthesis, PRPP + glutamine => IMP (M00048)
Adenine ribonucleotide biosynthesis, IMP => ADP,ATP (M00049)
Guanine ribonucleotide biosynthesis, IMP => GDP,GTP (M00050)
Pyrimidine ribonucleotide biosynthesis, UMP => UDP/UTP,CDP/CTP (M00052)
Polyamine biosynthesis, arginine => ornithine => putrescine (M00134)
beta-Oxidation, acyl-CoA synthesis (M00086)
C1-unit interconversion, prokaryotes (M00140)
NADH:quinone oxidoreductase, prokaryotes (M00144)
Succinate dehydrogenase, prokaryotes (M00149)
Citrate cycle, first carbon oxidation, oxaloacetate => 2-oxoglutarate (M00010)
Citrate cycle, second carbon oxidation, 2-oxoglutarate => oxaloacetate (M00011)
Glyoxylate cycle (M00012)
Glycolysis, core module involving three-carbon compounds (M00002)
Gluconeogenesis, oxaloacetate => fructose-6P (M00003)
Pentose phosphate pathway (Pentose phosphate cycle) (M00004)
PRPP biosynthesis, ribose-5P => PRPP (M00005)
Pentose phosphate pathway, oxidative phase, glucose-6P => ribulose-5P (M00006)
NAD biosynthesis, aspartate => quinolinate => NAD (M00115)
Glutathione biosynthesis, glutamate => glutathione (M00118)
Pantothenate biosynthesis, valine/L-aspartate => pantothenate (M00119)
Pentose phosphate pathway, non-oxidative phase, fructose-6P => ribose-5P (M00007)
Entner-Doudoroff pathway, glucose-6P => glyceraldehyde-3P + pyruvate (M00008)
Citrate cycle (TCA cycle, Krebs cycle) (M00009)
Proline biosynthesis, glutamate => proline (M00015)
Coenzyme A biosynthesis, pantothenate => CoA (M00120)
Biotin biosynthesis, pimeloyl-ACP/CoA => biotin (M00123)
Lycopene biosynthesis, geranylgeranyl-PP => lycopene (M00097)
Assimilatory sulfate reduction, sulfate => H2S (M00176)
Purine degradation, xanthine => urea (M00546)
Cytochrome bc1 complex respiratory unit (M00151)
Cytochrome c oxidase, prokaryotes (M00155)
UDP-Glc biosynthesis, Glc => UDP-Glc (M00549)
Betaine biosynthesis, choline => betaine (M00555)
Isoleucine biosynthesis, threonine => 2-oxobutanoate => isoleucine (M00570)
F-type ATPase, prokaryotes and chloroplasts (M00157)
Leucine biosynthesis, 2-oxoisovalerate => 2-oxoisocaproate (M00432)
Fatty acid biosynthesis, initiation (M00082)
Fatty acid biosynthesis, elongation (M00083)
CAM (Crassulacean acid metabolism), dark (M00168)
Pyruvate oxidation, pyruvate => acetyl-CoA (M00307)
Phosphatidylcholine (PC) biosynthesis, PE => PC (M00091)
Phosphatidylethanolamine (PE) biosynthesis, PA => PS => PE (M00093)
CAM (Crassulacean acid metabolism), light (M00169)
Arginine biosynthesis, ornithine => arginine (M00844)
dTDP-L-Rha biosynthesis, Glc-1P => dTDP-L-Rha (M00793)
Lipoic acid biosynthesis, plants and bacteria, octanoyl-ACP => dihydrolipoyl-E2/H (M00881)
Molybdenum cofactor biosynthesis, GTP => molybdenum cofactor (M00880)
Betaine degradation, bacteria, betaine => pyruvate (M00975)
Proline degradation, proline => glutamate (M00970)
Guanine ribonucleotide degradation, GMP => Urate (M00959)
UDP-GlcNAc biosynthesis, prokaryotes, Fru-6P => UDP-GlcNAc (M00909)
Adenine ribonucleotide degradation, AMP => Urate (M00958)
Thiamine biosynthesis, archaea, AIR (+ NAD+) => TMP/TPP (M00896)
UDP-MurNAc biosynthesis, Fru-6P => UDP-MurNAc (M00995)
GDP-L-Fuc biosynthesis, GDP-Man => GDP-L-Fuc (M01016)
PreQ1 biosynthesis, GTP => 7-Aminomethyl-7-deazaguanine (M00988)
Spirilloxanthin biosynthesis, bacteria, lycopene => spirilloxanthin (M01039)
UDP-GlcA/GalA biosynthesis, UDP-Glc => UDP-GlcA => UDP-GalA (M00999)
GDP-Man biosynthesis, Fru-6P => GDP-Man (M01000)
GDP-D-Rha biosynthesis, GDP-Man => GDP-D-Rha (M01018)

Related pathways:
Glycolysis / Gluconeogenesis; Citrate cycle (TCA cycle); Pentose phosphate pathway; Pentose and glucuronate interconversions; Fructose and mannose metabolism; Galactose metabolism; Ascorbate and aldarate metabolism; Fatty acid biosynthesis; Fatty acid degradation; Ubiquinone and other terpenoid-quinone biosynthesis; Oxidative phosphorylation; Arginine biosynthesis; Purine metabolism; Pyrimidine metabolism; Alanine, aspartate and glutamate metabolism; Glycine, serine and threonine metabolism; Monobactam biosynthesis; Cysteine and methionine metabolism; Valine, leucine and isoleucine degradation; Valine, leucine and isoleucine biosynthesis; Lysine biosynthesis; Lysine degradation; Arginine and proline metabolism; Carbapenem biosynthesis; Histidine metabolism; Tyrosine metabolism; Phenylalanine metabolism; Chlorocyclohexane and chlorobenzene degradation; Benzoate degradation; Fluorobenzoate degradation; Tryptophan metabolism; Phenylalanine, tyrosine and tryptophan biosynthesis; Novobiocin biosynthesis; Phenazine biosynthesis; beta-Alanine metabolism; Selenocompound metabolism; Cyanoamino acid metabolism; D-Amino acid metabolism; Glutathione metabolism; Starch and sucrose metabolism; Amino sugar and nucleotide sugar metabolism; Streptomycin biosynthesis; Polyketide sugar unit biosynthesis; Acarbose and validamycin biosynthesis; Lipopolysaccharide biosynthesis; O-Antigen nucleotide sugar biosynthesis; Exopolysaccharide biosynthesis; Peptidoglycan biosynthesis; Teichoic acid biosynthesis; Glycerolipid metabolism; Inositol phosphate metabolism; Glycerophospholipid metabolism; alpha-Linolenic acid metabolism; Sphingolipid metabolism; Pyruvate metabolism; Xylene degradation; Toluene degradation; Chloroalkane and chloroalkene degradation; Naphthalene degradation; Aminobenzoate degradation; Glyoxylate and dicarboxylate metabolism; Nitrotoluene degradation; Propanoate metabolism; Styrene degradation; Butanoate metabolism; C5-Branched dibasic acid metabolism; One carbon pool by folate; Methane metabolism; Carbon fixation by Calvin cycle; Other carbon fixation pathways; Thiamine metabolism; Riboflavin metabolism; Vitamin B6 metabolism; Nicotinate and nicotinamide metabolism; Pantothenate and CoA biosynthesis; Biotin metabolism; Lipoic acid metabolism; Folate biosynthesis; Atrazine degradation; Porphyrin metabolism; Terpenoid backbone biosynthesis; Carotenoid biosynthesis; Pinene, camphor and geraniol degradation; Sesquiterpenoid and triterpenoid biosynthesis; Nitrogen metabolism; Sulfur metabolism; Caprolactam degradation; Degradation of flavonoids; Biosynthesis of various plant secondary metabolites; Biosynthesis of unsaturated fatty acids
